One subsystem of Model Exported from COBRA Toolbox (emilpaulitz/PCM), a genome-scale metabolic model of an organism or community that the file does not name: 7 reactions and 11 genes.

reaction | equation | compartment | EC | gene rule | PMID
ATP:L-aspartate 4-phosphotransferase | Adenosine 5-triphosphate + Aspartate → Adenosine 5-diphosphate + Aspartyl-4-phosphate | chloroplast | 2.7.2.4 | LOC109823820 or LOC109824940 or LOC109842972 or LOC109850085 | -
L-Aspartate-4-semialdehyde:NADP+ oxidoreductase (phosphorylating) | Nicotinamide adenine dinucleotide phosphate + Orthophosphate + Aspartate 4-semialdehyde ⇌ Nicotinamide adenine dinucleotide phosphate - reduced + H+, proton + Aspartyl-4-phosphate | chloroplast | 1.2.1.11 | - | -
LL-2,6-diaminoheptanedioate:2-oxoglutarate aminotransferase | alpha-Ketoglutarate, 2-Oxoglutarate + Diaminopimelate ⇌ H2O, water + Glutamate + H+, proton + 2,3,4,5-Tetrahydrodipicolinate | chloroplast | 2.6.1.83 | LOC109851350 or lcl_NC_033795.1_prot_XP_020254357.1_2645 | -
DAP aminotransferase | H2O, water + Glutamate + H+, proton + 2,3,4,5-Tetrahydrodipicolinate → alpha-Ketoglutarate, 2-Oxoglutarate + Diaminopimelate | chloroplast | 2.6.1.83 | LOC109851350 or lcl_NC_033795.1_prot_XP_020254357.1_2645 | -
LL-2,6-Diaminoheptanedioate 2-epimerase | Diaminopimelate ⇌ meso-Diaminopimelate | chloroplast | 5.1.1.7 | LOC109819887 | -
DAP decarboxylase | H+, proton + meso-Diaminopimelate → CO2, carbon dioxide + Lysine | chloroplast | 4.1.1.20 | LOC109833793 or lcl_NC_033796.1_prot_XP_020257197.1_2184 | -
Tetrahydrodipicolinate synthase | Pyruvate + Aspartate 4-semialdehyde → H2O, water + H+, proton + (2S,4S)-4-Hydroxy-2,3,4,5-tetrahydrodipicolinate | chloroplast | 4.3.3.7 | LOC109822009 or LOC109826098 | -

Genes: LOC109823820, LOC109824940, LOC109842972, LOC109850085, LOC109819887, LOC109851350, lcl_NC_033795.1_prot_XP_020254357.1_2645, LOC109822009, LOC109826098, LOC109833793, lcl_NC_033796.1_prot_XP_020257197.1_2184

Subsystem: MetaCyc:L-lysine biosynthesis VI